SRR9274614.asm1 (Gibbons-Lab/2021_microbiome_course_data): genome-scale metabolic model of an organism or community that the file does not name
File SRR9274614.asm1.xml.gz in the GitHub repository Gibbons-Lab/2021_microbiome_course_data.
Description: This model was built with CarveMe version 1.5.1

The model has 1887 reactions, 1186 metabolites and 524 genes. Metabolites by compartment: cytosol 760, extracellular space 221, periplasm 205.
The model file names no subsystems; reactions are grouped by the subsystem or pathway that their identifiers have in BiGG, VMH, KEGG or MetaCyc, so a group may be only a fragment of its pathway.

Subsystems (reactions, genes):
- Exchange and demand reactions: 219, 0
- Transport, Inner Membrane: 187, 96
- Transport: 155, 113
- Alternate Carbon Metabolism: 89, 65
- Glycerophospholipid metabolism: 86, 9
- Nucleotide Salvage Pathway: 86, 40
- Cofactor and Prosthetic Group Biosynthesis: 81, 62
- Transport, Outer Membrane Porin: 65, 2
- Transport, extracellular: 46, 27
- PHAs Metabolism: 45, 1
- Cell Envelope Biosynthesis: 43, 24
- Amino Acid Metabolism: 41, 23
- Inorganic Ion Transport and Metabolism: 38, 44
- Reactions with no subsystem: 35, 21
- Purine and Pyrimidine Biosynthesis: 29, 31
- Glycolysis / Gluconeogenesis: 25, 28
- Arginine and proline metabolism: 24, 18
- Methionine Metabolism: 23, 17
- Tyrosine, Tryptophan, and Phenylalanine Metabolism: 20, 22
- Fatty Acid Metabolism: 19, 10
- Valine, leucine, and isoleucine metabolism: 18, 16
- Cofactor and Prosthetic Group Metabolism: 16, 15
- Threonine and Lysine Metabolism: 16, 19
- Oxidative Phosphorylation: 15, 15
- Histidine metabolism: 14, 11
- Pentose phosphate pathway: 14, 13
- Cysteine Metabolism: 13, 12
- Glycine and Serine Metabolism: 13, 16
- Citric Acid Cycle: 13, 13
- Starch and sucrose metabolism: 13, 13
- Folate Metabolism: 13, 12
- Transport, Outer Membrane: 12, 0
- Amino acids and related molecules: 12, 9
- Nucleotide Metabolism: 12, 11
- ATP-driven transport: 12, 18
- Murein Recycling: 11, 8
- Butanoate metabolism: 11, 9
- Pyruvate metabolism: 11, 15
- Purine metabolism: 11, 8
- Xenobiotic tolerance: 10, 1
- Lipid Metabolism: 8, 4
- Polyprenyl Metabolism: 8, 3
- Glutamate metabolism: 8, 15
- Metabolite Repair: 8, 2
- Alanine and Aspartate Metabolism: 7, 11
- Glycine, serine and threonine metabolism: 7, 6
- Fatty acid activation: 7, 5
- Carbohydrates and related molecules: 6, 4
- Pentose and glucuronate interconversions: 6, 3
- Membrane Lipid Metabolism: 6, 3
- Secondary transporters: 6, 4
- Vitamins and Cofactor Biosynthesis: 6, 2
- Redox Metabolism: 5, 4
- Nitrogen metabolism: 5, 5
- Pyrimidine metabolism: 5, 4
- Folate biosynthesis: 5, 3
- Central Metabolism: 4, 3
- Transport, ABC system: 4, 11
- Fructose and mannose metabolism: 4, 3
- Lysine metabolism: 4, 3
- Murein Biosynthesis: 4, 5
- Methylglyoxal Metabolism: 4, 7
- Aromatic Compound degradation: 4, 1
- Glyoxylate and dicarboxylate metabolism: 4, 3
- Iron uptake and metabolism: 4, 1
- Xylan Metabolism: 4, 2
- Anaplerotic Reactions: 4, 4
- Thiamine metabolism: 4, 2
- Amino acid metabolism: Valine, Leucine and Isoleucine biosynthesis: 3, 3
- Lysine biosynthesis: 3, 2
- Purine metabolism (De novo): 3, 4
- Alternate Carbon and Nitrogen source, Amines and Polyamines Metabolism: 3, 1
- Transport of unknown mechanism: 3, 1
- Galactose metabolism: 3, 2
- Glyoxylate Metabolism: 3, 2
- Inositol phosphate metabolism: 3, 2
- Valine, leucine and isoleucine degradation: 3, 1
- Nucleotides and nucleic acids: 3, 2
- Cell Wall/Membrane/Envelope Metabolism: 3, 2
- Selenoamino acid metabolism: 2, 2
- Nucleotides: 2, 2
- Stickland Reaction: 2, 3
- Glycerolipid metabolism: 2, 6
- Alanine, aspartate and glutamate metabolism: 2, 1
- One carbon pool by folate: 2, 2
- Alternate Carbon, Ascorbate and Aldarate Metabolism: 2, 1
- NAD Metabolism: 2, 2
- Fatty Acid Degradation: 2, 5
- Transport, solvent extrusion: 2, 2
- PEP-dependent transporter: 2, 1
- Mannan Metabolism: 2, 1
- Lysine degradation: 2, 0
- Glucan Metabolism: 2, 2
- Terpenoid backbone biosynthesis: 2, 1
- Sulfur metabolism: 2, 0
- Nicotinate and nicotinamide metabolism: 2, 1
- Biomass and maintenance functions: 2, 1
- TCA cycle: 2, 2
- Inorganic polyphosphates metabolism: 2, 1
- Aminosugar metabolism: 2, 2
- Pantothenate and CoA biosynthesis: 1, 0
- Aminosugars metabolism: 1, 1
- Riboflavin metabolism: 1, 2
- Amino acid metabolism: Cysteine and Methionine metabolism: 1, 2
- IMP Biosynthesis: 1, 2
- Ubiquinone Biosynthesis: 1, 0
- Phenylalanine, tyrosine and tryptophan biosynthesis: 1, 2
- Cofactor and Prosthetic Group Biosynthesis, Pantothenate and CoA Biosynthesis: 1, 1
- Cell Envelope Biosynthesis, Cellulose Metabolism: 1, 1
- Cellulose Metabolism: 1, 1
- Other Amino Acid Metabolism: 1, 2
- Carbon metabolism: 1, 0
- Heavy Metal Tolerance: 1, 1
- Pyrimidine catabolism: 1, 2
- Fatty acid synthesis: 1, 0
- Methane metabolism: 1, 1
- Cholesterol metabolism: 1, 2
- Energy Production and Conversion: 1, 1
- Putative Transporters: 1, 1
- Sulfite metabolism: 1, 0
- Citrate cycle (TCA cycle): 1, 1
- L-alpha-aminoadipic acid (L-AAA) biosynthesis: 1, 0
- Laminarine Metabolism: 1, 2
- Alternate Carbon: 1, 0
- Cysteine and methionine metabolism: 1, 0
- Cofactor biosynthesis: Folate biosynthesis: 1, 1
- beta-Alanine metabolism: 1, 1
- Other: 1, 0
- NO3 transport: 1, 0
- ORN transport: 1, 1
- Vitamin B6 metabolism: 1, 0
- Aromatic Compounds Degradation, Phenylacetyl CoA Catabolom: 1, 0
- Pyruvate metabolism/TCA Reactions: 1, 1
- Calvin cycle/Pentose phosphate pathway: 1, 1
- Propanoate metabolism: 1, 2
- CoA Biosynthesis: 1, 1
- Translation: 1, 2
- Raffinose Metabolism: 1, 1
- Alternate Carbon source: 1, 1
- Oxidoreduction of electron transfer metabolites: 1, 1
- MAL transport: 1, 0
- Phosphate and sulfur: 1, 0
- Tryptophan metabolism: 1, 4
- Peptidoglycan Metabolism: 1, 1
- Channel-type facilitator: 1, 1

Biomass reaction Biomass reaction: 0.000223 10-Formyltetrahydrofolate + 0.513689 L-Alanine + 0.000223 S-Adenosyl-L-methionine + 0.295792 L-Arginine + 0.241055 L-Asparagine + 0.241055 L-Aspartate + 54.1248 ATP + 0.005205 Calcium + 0.005205 Chloride + 0.000576 Coenzyme A + 0.0001 Co2+ + 0.133508 CTP + 0.000709 Copper + 0.09158 L-Cysteine + 0.026166 DATP + 0.027017 DCTP + 0.027017 DGTP + 0.026166 DTTP + 0.000223 Flavin adenine dinucleotide oxidized + 0.006715 Fe2+ + 0.007808 Iron (Fe3+) + 0.26316 L-Glutamine + 0.26316 L-Glutamate + 0.612638 Glycine + 0.215096 GTP + 48.6015 H2O + 0.094738 L-Histidine + 0.290529 L-Isoleucine + 0.195193 Potassium + 0.450531 L-Leucine + 0.343161 L-Lysine + 0.153686 L-Methionine + 0.008675 Magnesium + 0.000223 5,10-Methylenetetrahydrofolate + 0.000691 Manganese + 0.0001 Menaquinol 8 + 0.001831 Nicotinamide adenine dinucleotide + 0.000447 Nicotinamide adenine dinucleotide phosphate + 0.185265 L-Phenylalanine + 0.221055 L-Proline + 0.000223 Pyridoxal 5'-phosphate + 0.000223 Riboflavin C17H20N4O6 + 0.215792 L-Serine + 0.004338 Sulfate + 0.000223 5,6,7,8-Tetrahydrofolate + 0.000223 Thiamine diphosphate + 0.253687 L-Threonine + 0.056843 L-Tryptophan + 0.137896 L-Tyrosine + 0.1 Undecaprenyl-diphospho-N-acetylmuramoyl-(N-acetylglucosamine)-L-ala-D-glu-meso-2,6-diaminopimeloyl-D-ala-D-ala + 0.144104 UTP + 0.423162 L-Valine + 0.000341 Zinc => 53.95 ADP + 53.95 H+ + 53.9457 Phosphate + 0.773903 Diphosphate